One subsystem of 121114_Recon2betaRecon (opencobra/cobratoolbox), a genome-scale metabolic model of Homo sapiens: 128 reactions and 69 genes.

- O2 + H+ + NADPH + cholesterol -> H2O + NADP+ + 25-hydroxycholesterol in the endoplasmic reticulum. cholesterol 25-hydroxylase, encoded by CH25H.
- O2 + H+ + NADPH + 25-hydroxycholesterol -> H2O + NADP+ + 7alpha,25-dihydroxycholesterol in the endoplasmic reticulum. oxysterol 7alpha-hydroxylase (EC 1.14.13.100), encoded by CYP7B1. NJ - added, substrates by analogy to other xol hydroxylase reactions (NADH in general can be used in place of NADPH)
- NADP+ + 25-hydroxycholesterol <-> H+ + NADPH + 7alpha-hydroxycholest-4-en-3-one in the endoplasmic reticulum. Cholest-5-ene-3beta,7alpha-diol:NAD+ 3-oxidoreductase Bile acid biosynthesis EC:1.1.1.181, encoded by BAAT. PMID 12679481.
- O2 + H+ + NADPH + 7alpha-hydroxycholest-4-en-3-one -> H2O + NADP+ + 7alpha,12alpha-Dihydroxycholest-4-en-3-one in the endoplasmic reticulum. sterol 12-alpha-hydroxylase (EC 1.14.13.95), encoded by CYP8B1. NJ - added, substrates by analogy to other xol hydroxylase reactions (NADH and NADPH can both be used)
- H2O [endoplasmic reticulum] + ATP(4-) [endoplasmic reticulum] + 7alpha,12alpha-Dihydroxycholest-4-en-3-one [endoplasmic reticulum] -> 7alpha,12alpha-Dihydroxycholest-4-en-3-one [cytosol] + ADP(3-) [endoplasmic reticulum] + H+ [endoplasmic reticulum] + phosphate [endoplasmic reticulum]. Active transport, no gene assigned. PMID 12543708.
- H+ + NADPH + 7alpha,12alpha-Dihydroxycholest-4-en-3-one -> NADP+ + 7alpha,12alpha-dihydroxy-5beta-cholestan-3-one in the cytosol. aldo-keto reductase family 1, member D1 (delta 4-3-ketosteroid-5-beta-reductase) (EC 1.3.99.6), encoded by AKR1D1. refs: uniprot, KEGG DW Russell bile acid synthesis review paper (see human recon journal citations) NJ
- H+ + NADH + 7alpha,12alpha-dihydroxy-5beta-cholestan-3-one -> NAD+ + 5beta-cholestane-3alpha,7alpha,12alpha-triol in the cytosol. aldo-keto reductase family 1, member C4 (chlordecone reductase; 3-alpha hydroxysteroid dehydrogenase, type I; dihydrodiol dehydrogenase 4) (EC 1.1.1.50), encoded by AKR1C4.
- O2 + H+ + NADPH + 5beta-cholestane-3alpha,7alpha,12alpha-triol <-> H2O + NADP+ + 5beta-cholestane-3alpha,7alpha,12alpha,26-tetrol in the cytosol. 5beta-Cholestane-3alpha,7alpha,12alpha-triol,NADPH:oxygen oxidoreductase (26-hydroxylating) Bile acid biosynthesis EC:1.14.13.15, encoded by FASN. PMID 1591235, 271969, 4026854, 7077149. IT - HepatoNet mapping of HC01455 to dhochoylcoa was wrong, xoltetrol is correct mapping. Therefore, r0742 is identical to P45027A11m and r0741 is cytosol version of P45027A11m
- NAD+ + 5beta-cholestane-3alpha,7alpha,12alpha,26-tetrol <-> H+ + NADH + 3alpha,7alpha,12alpha-trihydroxy-5beta-cholestan-27-al in the cytosol. RE2625, no gene assigned. PMID 9660774.
- H2O + NADP+ + 3alpha,7alpha,12alpha-trihydroxy-5beta-cholestan-27-al <-> 2 H+ + NADPH + 3alpha,7alpha,12alpha-Trihydroxy-5beta-cholestanoate in the cytosol. RE2626, no gene assigned. PMID 9210654, 9660774.
- 2 H+ + NADH + 3alpha,7alpha,12alpha-Trihydroxy-5beta-cholestanoate <-> H2O + NAD+ + 3alpha,7alpha,12alpha-trihydroxy-5beta-cholestan-27-al in the cytosol. RE3346 (EC 1.2.1.3), encoded by (ALDH9A1) or (ALDH3A1). PMID 1591235.
- 5beta-cholestane-3alpha,7alpha,12alpha,27,27-pentaol <-> H2O + 3alpha,7alpha,12alpha-trihydroxy-5beta-cholestan-27-al in the cytosol. RE3252, no gene assigned. PMID 9210654, 9660774.
- O2 + H+ + NADPH + 5beta-cholestane-3alpha,7alpha,12alpha,26-tetrol -> H2O + NADP+ + 5beta-cholestane-3alpha,7alpha,12alpha,27,27-pentaol in the cytosol. RE3251, no gene assigned. PMID 9210654, 9660774.
- NADP+ + 5beta-cholestane-3alpha,7alpha,12alpha-triol <-> H+ + NADPH + 7alpha,12alpha-dihydroxy-5beta-cholestan-3-one in the cytosol. 3alpha,7alpha,12alpha-Trihydroxy-5beta-cholestane:NADP+ oxidoreductase (B-specific); 3alpha,7alpha,12alpha-Trihydroxy-5beta-cholestane:NADP+ oxidoreductase Bile acid biosynthesis EC:1.1.1.50, encoded by FASN. PMID 1591235, 3459552.
- O2 + H+ + NADPH + 5beta-cholestane-3alpha,7alpha,12alpha-triol -> H2O + NADP+ + 5beta-cholestane-3alpha,7alpha,12alpha,25-tetrol in the cytosol. RE1806 (EC 1.14.13.67), no gene assigned. PMID 10706592, 11454857, 9931427.
- O2 + H+ + NADPH + 5beta-cholestane-3alpha,7alpha,12alpha,25-tetrol -> H2O + NADP+ + 5beta-cholestane-3alpha,7alpha,12alpha,23,25-pentol in the cytosol. RE1809 (EC 1.14.13.67), no gene assigned. PMID 10706592, 11454857, 9931427.
- O2 + H+ + NADPH + 5beta-cholestane-3alpha,7alpha,12alpha,25-tetrol -> H2O + NADP+ + 5beta-cholestane-3alpha,7alpha,12alpha,24R,25-pentol in the cytosol. RE1811 (EC 1.14.13.67), no gene assigned. PMID 10706592, 11454857, 9931427.
- O2 + H+ + NADPH + 5beta-cholestane-3alpha,7alpha,12alpha,25-tetrol -> H2O + NADP+ + 5beta-cholestane-3alpha,7alpha,12alpha,25,27-pentol in the cytosol. RE1812 (EC 1.14.13.67), no gene assigned. PMID 10706592, 11454857, 9931427.
- O2 + H+ + NADH(2-) + 7alpha-hydroxycholest-4-en-3-one -> H2O + NAD(1-) + 7alpha,12alpha-Dihydroxycholest-4-en-3-one in the endoplasmic reticulum. sterol 12-alpha-hydroxylase (nadh), encoded by CYP8B1. NJ - added, substrates by analogy to other xol hydroxylase reactions (NADH and NADPH can both be used)
- NAD(1-) + 20-hydroxycholesterol <-> H+ + NADH(2-) + 7alpha-hydroxycholest-4-en-3-one in the endoplasmic reticulum. RE1796 (EC 5.3.3.1), encoded by (HSD3B1) or (HSD3B2). PMID 10599696, 11067870, 11454857, 1401999.
- NAD(1-) + 26-hydroxycholesterol <-> H+ + NADH(2-) + 7alpha-hydroxycholest-4-en-3-one in the endoplasmic reticulum. RE2814, no gene assigned.
- 2 H+ + NADH(2-) + 3alpha,7alpha,12alpha-Trihydroxy-5beta-cholestanoate <-> H2O + NAD(1-) + 3alpha,7alpha,12alpha-trihydroxy-5beta-cholestan-27-al in the endoplasmic reticulum. RE3346 (EC 1.2.1.3), encoded by (ALDH3A2) or (ALDH3A1). PMID 1591235.
- H+ + NADPH + O2 + 5beta-cholestane-3alpha,7alpha,12alpha-triol -> H2O + NADP+ + 5beta-cholestane-3alpha,7alpha,12alpha,26-tetrol in the mitochondrion. 5-beta-cholestane-3-alpha,7-alpha,12-alpha-triol 27-hydroxylase (EC 1.14.13.15), encoded by CYP27A1. from uniprot NJ
- NADP+ + 5beta-cholestane-3alpha,7alpha,12alpha,26-tetrol -> H+ + NADPH + 3alpha,7alpha,12alpha-trihydroxy-5beta-cholestan-26-al in the mitochondrion. 5-beta-cholestane-3-alpha,7-alpha,12-alpha-triol 27-hydroxylase (EC 1.14.13.15), encoded by CYP27A1. from uniprot Russell - bile acid biosynthesis review paper in human recon citation db NJ
- NADPH + O2 + 3alpha,7alpha,12alpha-trihydroxy-5beta-cholestan-26-al -> H2O + NADP+ + 3alpha,7alpha,12alpha-Trihydroxy-5beta-cholestanoate in the mitochondrion. 5-beta-cholestane-3-alpha,7-alpha,12-alpha-triol 27-hydroxylase (EC 1.14.13.15), encoded by CYP27A1. from uniprot NJ
- H2O + NADP+ + 3alpha,7alpha,12alpha-trihydroxy-5beta-cholestan-27-al <-> 2 H+ + NADPH + 3alpha,7alpha,12alpha-Trihydroxy-5beta-cholestanoate in the mitochondrion. RE2626, encoded by CYP27A1. PMID 9210654, 9660774.
- 2 H+ + NADH + 3alpha,7alpha,12alpha-Trihydroxy-5beta-cholestanoate <-> H2O + NAD+ + 3alpha,7alpha,12alpha-trihydroxy-5beta-cholestan-27-al in the mitochondrion. RE3346 (EC 1.2.1.3), encoded by (ALDH2) or (ALDH1B1) or (ALDH7A1). PMID 1591235.
- NAD+ + 5beta-cholestane-3alpha,7alpha,12alpha,26-tetrol <-> H+ + NADH + 3alpha,7alpha,12alpha-trihydroxy-5beta-cholestan-27-al in the mitochondrion. RE2625, encoded by CYP27A1. PMID 9660774.
- H+ + NADPH + O2 + 5beta-cholestane-3alpha,7alpha,12alpha,26-tetrol -> H2O + NADP+ + 5beta-cholestane-3alpha,7alpha,12alpha,27,27-pentaol in the mitochondrion. RE3251, encoded by CYP27A1. PMID 9210654, 9660774.
- H+ + NADPH + O2 + 5beta-cholestane-3alpha,7alpha-diol -> H2O + NADP+ + 5beta-cholestane-3alpha,7alpha,26-triol in the mitochondrion. 5-beta-cytochrome P450, family 27, subfamily A, polypeptide 1 (EC 1.14.13.15), encoded by CYP27A1. from uniprot NJ
- H+ + NADPH + O2 + 5beta-cholestane-3alpha,7alpha,26-triol -> 2 H2O + NADP+ + 3alpha,7alpha-dihydroxy-5beta-cholestan-26-al in the mitochondrion. 5-beta-cytochrome P450, family 27, subfamily A, polypeptide 1 (EC 1.14.13.15), encoded by CYP27A1. from uniprot NJ
- NADPH + O2 + 3alpha,7alpha-dihydroxy-5beta-cholestan-26-al -> H2O + NADP+ + 3alpha,7alpha-Dihydroxy-5beta-cholestanate in the mitochondrion. Cytochrome P450 27 (EC 1.14.13.15), encoded by CYP27A1. from uniprot NJ
- H2O + NADP+ + 3alpha,7alpha-dihydroxy-5beta-cholestan-26-al <-> 2 H+ + NADPH + 3alpha,7alpha-Dihydroxy-5beta-cholestanate in the mitochondrion. RE1807, encoded by CYP27A1. PMID 9660774.
- NAD+ + 5beta-cholestane-3alpha,7alpha,26-triol <-> H+ + NADH + 3alpha,7alpha-dihydroxy-5beta-cholestan-26-al in the mitochondrion. RE1804, encoded by CYP27A1. PMID 9660774.
- H+ + NADPH + O2 + cholesterol -> H2O + NADP+ + 26-hydroxycholesterol in the mitochondrion. Cytochrome P450 27 (EC 1.14.13.15), encoded by CYP27A1.
- NADP+ + 26-hydroxycholesterol <-> H+ + NADPH + 3beta-hydroxy-5-cholestenal in the mitochondrion. RE1827, encoded by CYP27A1. PMID 9660774.
- H2O + NADP+ + 3beta-hydroxy-5-cholestenal <-> 2 H+ + NADPH + 3beta-hydroxy-5-cholestene-27-oate in the mitochondrion. RE1830, encoded by CYP27A1. PMID 9660774.
- H+ + NADPH + O2 + 3beta-hydroxy-5-cholestene-27-oate -> H2O + NADP+ + 3beta,7alpha-dihydroxy-5-cholestenoate in the mitochondrion. RE1828, encoded by CYP27A1. PMID 9660774.
- NADP+ + 3beta,7alpha-dihydroxy-5-cholestenoate <-> H+ + NADPH + 7alpha-hydroxy-3-oxo-4-cholestenoic acid anion in the mitochondrion. RE1829, encoded by CYP27A1. PMID 9660774.
- NAD+ + 26-hydroxycholesterol <-> H+ + NADH + 7alpha-hydroxycholest-4-en-3-one in the mitochondrion. RE2814, no gene assigned.
- NAD+ + 20-hydroxycholesterol <-> H+ + NADH + 7alpha-hydroxycholest-4-en-3-one in the mitochondrion. RE1796 (EC 5.3.3.1), encoded by (HSD3B1) or (HSD3B2). PMID 10599696, 11067870, 11454857, 1401999.
- 2 NADP+ + 5beta-cholestane-3alpha,7alpha-diol <-> 2 H+ + 2 NADPH + 7alpha-hydroxycholest-4-en-3-one in the mitochondrion. RE1810 (EC 1.1.1.50), no gene assigned. PMID 11454857.
- O2 + H+ + NADPH + cholesterol -> H2O + NADP+ + (24S)-24-hydroxycholesterol in the endoplasmic reticulum. cytochrome P450, family 46, subfamily A, polypeptide 1 (EC 1.14.13.98), encoded by CYP46A1.
- O2 + H+ + NADPH + (24S)-24-hydroxycholesterol -> H2O + NADP+ + (24S)-7alpha,24-dihydroxycholesterol in the endoplasmic reticulum. oxysterol 7-alpha-hydroxylase (EC 1.14.13.99), encoded by CYP39A1. NJ - by analogy/similarity to xol hydrolase reactions (NADPH w/ O2 - NADH also noted to be cofactor if needed)
- O2 + H+ + NADPH + cholesterol -> H2O + NADP+ + 20-hydroxycholesterol in the endoplasmic reticulum. cytochrome P450, family 7, subfamily A, polypeptide 1 (EC 1.14.13.17), encoded by CYP7A1.
- NADP+ + 20-hydroxycholesterol -> H+ + NADPH + 7alpha-hydroxycholest-4-en-3-one in the endoplasmic reticulum. hydroxy-delta-5-steroid dehydrogenase, 3 beta- and steroid delta-isomerase 7 (EC 1.1.1.181), encoded by HSD3B7.
- O2 + H+ + NADPH + 26-hydroxycholesterol -> H2O + NADP+ + 7alpha,26-dihydroxycholesterol in the endoplasmic reticulum. oxysterol 7alpha-hydroxylase (EC 1.14.13.17), encoded by CYP7B1. NJ - substrates by similarity/analogy to hydroxylase reactions (literature notes NADH can often be used in place of NADPH)
- CoA + ATP(4-) + 3alpha,7alpha-Dihydroxy-5beta-cholestanate -> 3alpha,7alpha-Dihydroxy-5beta-cholestanoyl-CoA + AMP + Diphosphate in the peroxisome. Very-long-chain-fatty-acid-CoA ligase (EC 6.2.1.7), encoded by SLC27A2. PMID 10479480. from uniprot  and lit - see human recon lit refs divalent cation requirement - unclear which one, reaction inhibited in the presence of EDTA (may just be MgATP or MgATP) - see Kelley and Vessey Biochimica et Biophysica Acta (1994) 1209: 51-55 temporarily will have H+ balance reaction NJ
- 0.5 O2 + 3alpha,7alpha-Dihydroxy-5beta-cholestanoyl-CoA -> 3alpha,7alpha-Dihydroxy-5beta-cholest-24-enoyl-CoA + H2O in the peroxisome. alpha-methylacyl-CoA racemase (reductase) (EC 5.1.99.4), encoded by (AMACR) or (AMACR). should be analogous to AMACRp as per KEGG - in this case: reductase not a racemase NJ
- 0.5 O2 + 3alpha,7alpha-Dihydroxy-5beta-cholest-24-enoyl-CoA + FADH2(2-) -> FAD + 3alpha,7alpha,24-Trihydroxy-5beta-cholestanoyl-CoA in the peroxisome. acyl-Coenzyme A oxidase 2, branched chain (EC 1.3.3.6), encoded by ACOX2. PMID 11181649. noted in uniprot to have FAD as cofactor - further reaction specific lit evidence not found to support or contradict, see Baumgart et al PNAS (1996) 93: 13748-13753 analog as per KEGG added NJ
- 2 H+ + O2 + 3alpha,7alpha,24-Trihydroxy-5beta-cholestanoyl-CoA + 2 NADPH -> 3alpha,7alpha-Dihydroxy-5beta-cholest-24-enoyl-CoA + 3 H2O + 2 NADP+ in the peroxisome. hydroxysteroid (17-beta) dehydrogenase 4, encoded by HSD17B4. see Russell bile acid synthesis review paper in human recon citation db adamanski et al Steroids (1997) 62:159 notes cofactor NADP/NADPH use
- 8 CoA + 7 3alpha,7alpha-Dihydroxy-5beta-cholest-24-enoyl-CoA + 2 H2O + 3 CO2 -> 7 Chenodeoxyglycocholoyl-CoA + 8 Propanoyl-CoA in the peroxisome. peroxisomal thiolase 2, encoded by SCP2. PMID 1703300. SCP has two transcripts, second isoform specific to peroxisomes, first is specific for cyt and mit need to double check stoichiometry - reaction cofactors (additional coa + release of prop coa) from BM (Roche) Biochemical Pathways version 2 analog added as per KEGG NJ
- glycine + Chenodeoxyglycocholoyl-CoA -> CoA + glycochenodeoxycholate in the peroxisome. bile acid Coenzyme A: amino acid N-acyltransferase (EC 2.3.1.65), encoded by BAAT. third version analog added as per KEGG NJ
- 4 H+ + chenodeoxycholoyl coenzyme a + Propanoyl-CoA <-> CoA + H2O + 3alpha,7alpha-Dihydroxy-5beta-cholestanoyl-CoA in the peroxisome. Propanoyl-CoA:acetyl-CoA C-acyltransferase Bile acid biosynthesis EC:2.3.1.16, encoded by ACOT8. PMID 1121274, 12543708, 3746130, 6378901.
- CoA + O2 + 3alpha,7alpha-Dihydroxy-5beta-cholestanoyl-CoA <-> H2O + chenodeoxycholoyl coenzyme a + Propanoyl-CoA in the peroxisome. RE1836 (EC 2.3.1.154), encoded by SCP2. PMID 10706581.
- glycine + chenodeoxycholoyl coenzyme a -> CoA + glycochenodeoxycholate in the peroxisome. bile acid Coenzyme A: amino acid N-acyltransferase (EC 2.3.1.65), encoded by BAAT. fourth version analog added in similarity to BAAT1x, BAAT2x NJ
- H2O + chenodeoxycholoyl coenzyme a <-> H+ + CoA + chenodeoxycholate in the peroxisome. RE1835 (EC 3.1.2.2), encoded by (ACOT8) or (ACOT4) or (BAAT). PMID 10817395, 10944470, 11454857, 11673457. IT - fixed proton
- taurine + chenodeoxycholoyl coenzyme a <-> CoA + taurochenodeoxycholate in the peroxisome. RE1845 (EC 2.3.1.65), encoded by BAAT. PMID 11980911. IT - removed 1 h[c] from compEHMN reaction as they were not necessary
- H2O + Propanoyl-CoA <-> H+ + CoA + propionate in the peroxisome. RE2649 (EC 3.1.2.2), encoded by (ACOT8) or (ACOT4) or (BAAT). PMID 11013297. IT - fixed proton
- ATP(4-) + CoA + 3alpha,7alpha-Dihydroxy-5beta-cholestanate -> 3alpha,7alpha-Dihydroxy-5beta-cholestanoyl-CoA + AMP + Diphosphate in the endoplasmic reticulum. Very-long-chain-fatty-acid-CoA ligase (EC 6.2.1.7), encoded by SLC27A2. from uniprot  and lit - see human recon lit refs divalent cation requirement - unclear which one, reaction inhibited in the presence of EDTA (may just be MgATP or MgATP) - see Kelley and Vessey Biochimica et Biophysica Acta (1994) 1209: 51-55 temporarily will have H+ balance reaction NJ
- 3alpha,7alpha-Dihydroxy-5beta-cholestanoyl-CoA + 0.5 O2 -> 3alpha,7alpha-Dihydroxy-5beta-cholest-24-enoyl-CoA + H2O in the endoplasmic reticulum. alpha-methylacyl-CoA racemase (reductase) (EC 5.1.99.4), encoded by (AMACR) or (AMACR). should be analogous to AMACRr as per KEGG - in this case: reductase not a racemase NJ
- CoA + ATP(4-) + 3alpha,7alpha,12alpha-Trihydroxy-5beta-cholestanoate -> (25R)-3alpha,7alpha,12alpha-trihydroxy-5beta-cholestan-26-oyl-CoA(4-) + AMP + Diphosphate in the peroxisome. Very-long-chain-fatty-acid-CoA ligase (EC 6.2.1.7), encoded by SLC27A2. from uniprot  and lit - see human recon lit refs divalent cation requirement - unclear which one, reaction inhibited in the presence of EDTA (may just be MgATP or MgATP) - see Kelley and Vessey Biochimica et Biophysica Acta (1994) 1209: 51-55 temporarily will have H+ balance reaction NJ
- (25R)-3alpha,7alpha,12alpha-trihydroxy-5beta-cholestan-26-oyl-CoA(4-) -> 3alpha,7alpha,12alpha-Trihydroxy-5beta-cholestanoyl-CoA(S) in the peroxisome. alpha-methylacyl-CoA racemase (EC 5.1.99.4), encoded by (AMACR) or (AMACR). see Russell bile acid biosynthesis review uniprot NJ
- O2 + FADH2(2-) + 3alpha,7alpha,12alpha-Trihydroxy-5beta-cholestanoyl-CoA(S) -> FAD + 2 H2O + 3alpha,7alpha,12alpha-Trihydroxy-5beta-cholest-24-enoyl-CoA in the peroxisome. acyl-Coenzyme A oxidase 2, branched chain (EC 1.3.3.6), encoded by ACOX2. noted in uniprot to have FAD as cofactor - further reaction specific lit evidence not found to support or contradict, see Baumgart et al PNAS (1996) 93: 13748-13753 NJ
- H+ + O2 + 3alpha,7alpha,12alpha-Trihydroxy-5beta-cholest-24-enoyl-CoA + NADPH -> H2O + NADP+ + 3alpha,7alpha,12alpha-trihydroxy-24-oxo-5beta-cholestan-26-oyl-CoA(4-) in the peroxisome. hydroxysteroid (17-beta) dehydrogenase 4, encoded by HSD17B4. see Russell bile acid synthesis review paper in human recon citation db adamanski et al Steroids (1997) 62:159 notes cofactor NADP/NADPH use
- CoA + 3alpha,7alpha,12alpha-trihydroxy-24-oxo-5beta-cholestan-26-oyl-CoA(4-) -> choloyl-CoA(4-) + Propanoyl-CoA in the peroxisome. peroxisomal thiolase 2 (EC 2.3.1.176), encoded by SCP2. SCP has two transcripts, second isoform specific to peroxisomes, first is specific for cyt and mit need to double check stoichiometry - reaction cofactors (additional coa + release of prop coa) from BM (Roche) Biochemical Pathways NJ
- glycine + choloyl-CoA(4-) -> CoA + glycocholate in the peroxisome. bile acid Coenzyme A: amino acid N-acyltransferase (EC 2.3.1.65), encoded by BAAT. glycine or taurine as substrates, produces glycocholic or taurocholic acids respectively NJ
- choloyl-CoA(4-) + taurine -> CoA + taurocholate in the peroxisome. bile acid Coenzyme A: amino acid N-acyltransferase (EC 2.3.1.65), encoded by BAAT. glycine or taurine as substrates, produces glycocholic or taurocholic acids respectively NJ
- H2O + choloyl-CoA(4-) <-> H+ + CoA + Cholate c in the peroxisome. RE1834 (EC 3.1.2.2), encoded by (ACOT8) or (ACOT4) or (BAAT). PMID 10817395, 10944470, 11454857, 11673457. IT - fixed proton
- H2O + 3alpha,7alpha,12alpha-Trihydroxy-5beta-cholest-24-enoyl-CoA -> 3alpha,7alpha,12alpha,24-Tetrahydroxy-5beta-cholestanoyl-CoA in the peroxisome. (24R,25R)-3alpha,7alpha,12alpha,24-tetrahydroxy-5beta-cholestanoyl- CoA hydro-lyase Bile acid biosynthesis EC:4.2.1.107, no gene assigned. PMID 11330072.
- NAD+ + 3alpha,7alpha,12alpha,24-Tetrahydroxy-5beta-cholestanoyl-CoA -> H+ + NADH + 3alpha,7alpha,12alpha-trihydroxy-24-oxo-5beta-cholestan-26-oyl-CoA(4-) in the peroxisome. hydroxysteroid (17-beta) dehydrogenase 4  Bile acid biosynthesis EC:1.1.1.35, encoded by FASN. PMID 11330072.
- O2 + (25R)-3alpha,7alpha,12alpha-trihydroxy-5beta-cholestan-26-oyl-CoA(4-) -> Hydrogen peroxide + 3alpha,7alpha,12alpha-Trihydroxy-5beta-cholest-24-enoyl-CoA in the peroxisome. acyl-Coenzyme A dehydrogenase family, member 9  Bile acid biosynthesis EC:1.3.3.6, encoded by (ACADM) or (IVD) or (R14373.1). PMID 11356170, 8943006.
- ATP(4-) + CoA + 3alpha,7alpha,12alpha-Trihydroxy-5beta-cholestanoate -> (25R)-3alpha,7alpha,12alpha-trihydroxy-5beta-cholestan-26-oyl-CoA(4-) + AMP + Diphosphate in the endoplasmic reticulum. Very-long-chain-fatty-acid-CoA ligase (EC 6.2.1.7), encoded by SLC27A2. from uniprot  and lit - see human recon lit refs divalent cation requirement - unclear which one, reaction inhibited in the presence of EDTA (may just be MgATP or MgATP) - see Kelley and Vessey Biochimica et Biophysica Acta (1994) 1209: 51-55 temporarily will have H+ balance reaction NJ
- (25R)-3alpha,7alpha,12alpha-trihydroxy-5beta-cholestan-26-oyl-CoA(4-) -> 3alpha,7alpha,12alpha-Trihydroxy-5beta-cholestanoyl-CoA(S) in the endoplasmic reticulum. alpha-methylacyl-CoA racemase (EC 5.1.99.4), encoded by (AMACR) or (AMACR). see Russell bile acid biosynthesis review uniprot NJ
- Ammonium + ATP(4-) + Xanthosine 5'-phosphate -> 2 H+ + AMP + Diphosphate + GMP in the cytosol. Xanthosine-5-phosphate:ammonia ligase (AMP-forming) Purine metabolism EC:6.3.4.1, no gene assigned. PMID 6260205, 6698284, 7559506, 7706277, 8089153.
- ATP(4-) + CoA + Cholate c <-> AMP + Diphosphate + choloyl-CoA(4-) in the endoplasmic reticulum. Cholate:CoA ligase (AMP-forming) Bile acid biosynthesis EC:6.2.1.7, no gene assigned. PMID 10749848, 10884298, 438652.
- NAD+ + 3alpha,7alpha-Dihydroxy-5beta-cholest-24-enoyl-CoA -> NADH + 3alpha,7alpha,12alpha-trihydroxy-5beta-cholestan-26-al in the cytosol. 5beta-Cholestane-3alpha,7alpha,12alpha,26-tetraol:NAD+ 26-oxidoreductase Bile acid biosynthesis EC:1.1.1.161, encoded by (AI924226.1) or (PANK1) or (PANK2) or (PANK3) or (PANK4) or (SLC2A3P1). PMID 1591235, 6338006.
- H2O + NAD+ + 3alpha,7alpha,12alpha-trihydroxy-5beta-cholestan-26-al -> 2 H+ + NADH + 3alpha,7alpha,12alpha-Trihydroxy-5beta-cholestanoate in the cytosol. 3alpha,7alpha,12alpha-Trihydroxy-5beta-cholestan-26-al:NAD+ 26-oxidoreductase Bile acid biosynthesis EC:1.2.1.40, encoded by (AI924226.1) or (PANK1) or (PANK2) or (PANK3) or (PANK4) or (SLC2A3P1). PMID 1591235, 5723340, 5914340.
- Glycine + choloyl-CoA(4-) <-> CoA + glycocholate in the cytosol. Choloyl-CoA:glycine N-choloyltransferase Bile acid biosynthesis / Taurine and hypotaurine metabolism EC:2.3.1.65, encoded by (AI926493.1) or (ENPP1) or (ENPP3) or (NUDT12). PMID 10884298, 12239217, 12543708, 15026425, 3741411, 6884990.
- Taurine + choloyl-CoA(4-) <-> CoA + taurocholic acid in the cytosol. Choloyl-CoA:glycine N-choloyltransferase Bile acid biosynthesis / Taurine and hypotaurine metabolism EC:2.3.1.65, encoded by (ACP1) or (ACP2) or (ACP5) or (ACP6) or (ACP3) or (AI191472.1) or (ALPI) or (ALPL) or (ALPP) or (ALPG). PMID 10884298, 12239217, 12543708, 15026425, 3741411, 6884990.
- ATP(4-) + CoA + chenodeoxycholate <-> AMP + Diphosphate + chenodeoxycholoyl coenzyme a in the endoplasmic reticulum. Chenodeoxycholate:CoA ligase (AMP-forming) Bile acid biosynthesis EC:6.2.1.7, encoded by PPCDC. PMID 10749848, 10884298, 15026425, 438652, 6173037.
- NAD+ + 5beta-cholestane-3alpha,7alpha,26-triol <-> H+ + NADH + 3alpha,7alpha-dihydroxy-5beta-cholestan-26-al in the cytosol. alcohol dehydrogenase Bile acid biosynthesis EC:1.1.1.1, encoded by FASN. PMID 5487878, 6338006, 6379302.
- H2O + NAD+ + 3alpha,7alpha-dihydroxy-5beta-cholestan-26-al <-> 2 H+ + NADH + 3alpha,7alpha-Dihydroxy-5beta-cholestanate in the cytosol. 3alpha,7alpha-Dihydroxy-5beta-cholestan-26-al:NAD+ oxidoreductase Bile acid biosynthesis EC:1.2.1.3, encoded by (AA081045.1) or (AI620219.1) or (ALDH1B1) or (ALDH2) or (ALDH3A2) or (ALDH7A1) or (ALDH9A1) or (AU149534.1) or (T83654.1). PMID 11182138, 8155713, 9538213.
- H2O + NADP+ + 3alpha,7alpha-dihydroxy-5beta-cholestan-26-al <-> 2 H+ + NADPH + 3alpha,7alpha-Dihydroxy-5beta-cholestanate in the cytosol. RE1807, no gene assigned. PMID 9660774.
- NAD+ + 5beta-cholestane-3alpha,7alpha,27-triol <-> H+ + NADH + 3alpha,7alpha-dihydroxy-5beta-cholestan-26-al in the cytosol. RE1804, no gene assigned. PMID 9660774.
- NAD+ + 20-hydroxycholesterol <-> H+ + NADH + 7alpha-hydroxycholest-4-en-3-one in the cytosol. RE1796 (EC 5.3.3.1), no gene assigned. PMID 10599696, 11067870, 11454857, 1401999.
- H+ + NADPH + 7alpha-hydroxycholest-4-en-3-one -> NADP+ + 7alpha-hydroxy-5beta-cholestan-3-one in the cytosol. aldo-keto reductase family 1, member D1 (delta 4-3-ketosteroid-5-beta-reductase) (EC 1.3.99.6), encoded by AKR1D1. refs: uniprot, KEGG DW Russell bile acid synthesis review paper (see human recon journal citations) NJ
- H+ + NADH + 7alpha-hydroxy-5beta-cholestan-3-one -> NAD+ + 5beta-cholestane-3alpha,7alpha-diol in the cytosol. aldo-keto reductase family 1, member C4 (chlordecone reductase; 3-alpha hydroxysteroid dehydrogenase, type I; dihydrodiol dehydrogenase 4) (EC 1.1.1.50), encoded by AKR1C4.
- NADP+ + 5beta-cholestane-3alpha,7alpha-diol <-> H+ + NADPH + 7alpha-hydroxy-5beta-cholestan-3-one in the cytosol. 3alpha,7alpha-Dihydroxy-5beta-cholestane:NADP+ oxidoreductase (B-specific); 3alpha,7alpha-Dihydroxy-5beta-cholestane:NADP+ oxidoreductase Bile acid biosynthesis EC:1.1.1.50, encoded by FASN. PMID 1554355, 1591235, 3459552.
- O2 + H+ + NADPH + 5beta-cholestane-3alpha,7alpha-diol -> H2O + NADP+ + 5beta-cholestane-3alpha,7alpha,27-triol in the cytosol. RE1826, no gene assigned. PMID 11454857.
- O2 + H+ + NADPH + 26-hydroxycholesterol -> H2O + NADP+ + 7alpha,26-dihydroxycholesterol in the cytosol. RE1803 (EC 1.14.13.17), no gene assigned. PMID 11067870, 11181760, 11454857.
- 2 O2 + H+ + 2 NADPH + 7alpha,26-dihydroxycholesterol -> 3 H2O + 2 NADP+ + 3beta,7alpha-dihydroxy-5-cholestenoate in the cytosol. RE2632, no gene assigned. PMID 9660774.
- NADP+ + 3beta,7alpha-dihydroxy-5-cholestenoate <-> H+ + NADPH + 7alpha-hydroxy-3-oxo-4-cholestenoic acid anion in the cytosol. RE1829, no gene assigned. PMID 9660774.
- O2 + H+ + NADPH + 5beta-cholestane-3alpha,7alpha,12alpha-triol -> H2O + NADP+ + 5beta-cholestane-3alpha,7alpha,12alpha,25-tetrol in the endoplasmic reticulum. RE1806 (EC 1.14.13.67), encoded by CYP3A4. PMID 10706592, 11454857, 9931427.
- O2 + H+ + NADPH + 5beta-cholestane-3alpha,7alpha,12alpha,25-tetrol -> H2O + NADP+ + 5beta-cholestane-3alpha,7alpha,12alpha,24S,25-pentol in the endoplasmic reticulum. RE1808, no gene assigned. PMID 11454857.
- NADP+ + 5beta-cholestane-3alpha,7alpha,12alpha,24S,25-pentol <-> H+ + NADPH + 3alpha,7alpha,12alpha,25-tetrahydroxy-5beta-cholestane-24-one in the endoplasmic reticulum. RE2633, encoded by CYP3A4. PMID 10706592, 9931427.
- O2 + H+ + NADPH + 5beta-cholestane-3alpha,7alpha,12alpha,25-tetrol -> H2O + NADP+ + 5beta-cholestane-3alpha,7alpha,12alpha,23,25-pentol in the endoplasmic reticulum. RE1809 (EC 1.14.13.67), encoded by CYP3A4. PMID 10706592, 11454857, 9931427.
- O2 + H+ + NADPH + 5beta-cholestane-3alpha,7alpha,12alpha,25-tetrol -> H2O + NADP+ + 5beta-cholestane-3alpha,7alpha,12alpha,24R,25-pentol in the endoplasmic reticulum. RE1811 (EC 1.14.13.67), encoded by CYP3A4. PMID 10706592, 11454857, 9931427.
- O2 + H+ + NADPH + 5beta-cholestane-3alpha,7alpha,12alpha,25-tetrol -> H2O + NADP+ + 5beta-cholestane-3alpha,7alpha,12alpha,25,27-pentol in the endoplasmic reticulum. RE1812 (EC 1.14.13.67), encoded by CYP3A4. PMID 10706592, 11454857, 9931427.
- H+ + NADPH + O2 + 5beta-cholestane-3alpha,7alpha-diol -> H2O + NADP+ + 5beta-cholestane-3alpha,7alpha,27-triol in the mitochondrion. RE1826, encoded by CYP27A1. PMID 11454857.
- NADP+ + 26-hydroxycholesterol <-> H+ + NADPH + 3beta-hydroxy-5-cholestenal in the cytosol. RE1827, no gene assigned. PMID 9660774.
- H2O + NADP+ + 3beta-hydroxy-5-cholestenal <-> 2 H+ + NADPH + 3beta-hydroxy-5-cholestene-27-oate in the cytosol. RE1830, no gene assigned. PMID 9660774.
- O2 + H+ + NADPH + 3beta-hydroxy-5-cholestene-27-oate -> H2O + NADP+ + 3beta,7alpha-dihydroxy-5-cholestenoate in the cytosol. RE1828, no gene assigned. PMID 9660774.
- H2O + choloyl-CoA(4-) <-> H+ + CoA + Cholate in the cytosol. RE1834 (EC 3.1.2.2), encoded by (ACOT6) or (ACOT1) or (BAAT). PMID 10817395, 10944470, 11454857, 11673457. IT - fixed proton
- H2O + NADP+ + Cholate -> O2 + H+ + NADPH + deoxycholate in the cytosol. RE2112, no gene assigned. PMID 11344576, 12393855.
- ATP(4-) + CoA + deoxycholate <-> AMP + Diphosphate + deoxycholoyl-CoA in the cytosol. RE2635 (EC 6.2.1.7), no gene assigned. PMID 6639941.
- Taurine + deoxycholoyl-CoA <-> H+ + CoA + taurodeoxycholate in the cytosol. RE1846 (EC 2.3.1.65), encoded by BAAT. PMID 10884298, 11980911.
- H2O + choloyl-CoA(4-) <-> H+ + CoA + Cholate c in the mitochondrion. RE1834 (EC 3.1.2.2), encoded by (ACOT2) or (ACOT7). PMID 10817395, 10944470, 11454857, 11673457. IT - fixed proton
- O2 + CoA + 3alpha,7alpha-Dihydroxy-5beta-cholestanoyl-CoA <-> H2O + Propanoyl-CoA + chenodeoxycholoyl coenzyme a in the cytosol. RE1836 (EC 2.3.1.154), no gene assigned. PMID 10706581.
- ATP(4-) + CoA + chenodeoxycholate <-> AMP + Diphosphate + chenodeoxycholoyl coenzyme a in the cytosol. Chenodeoxycholate:CoA ligase (AMP-forming) Bile acid biosynthesis EC:6.2.1.7, encoded by (LEFTY1) or (PYCR1) or (PYCR2) or (PYCR3). PMID 10749848, 10884298, 15026425, 438652, 6173037.
- Glycine + chenodeoxycholoyl coenzyme a <-> CoA + glycochenodeoxycholate in the cytosol. glycine N-choloyltransferase EC:2.3.1.65, encoded by (ALDH1A3) or (ALDH3A1) or (ALDH3B1) or (ALDH3B2) or (U37519.1). PMID 12810727, 6884990.
- H2O + chenodeoxycholoyl coenzyme a <-> H+ + CoA + chenodeoxycholate in the cytosol. RE1835 (EC 3.1.2.2), encoded by (ACOT6) or (ACOT1) or (BAAT). PMID 10817395, 10944470, 11454857, 11673457. IT - fixed proton
- Taurine + chenodeoxycholoyl coenzyme a <-> CoA + taurochenodeoxycholate in the cytosol. RE1845 (EC 2.3.1.65), encoded by BAAT. PMID 11980911. IT - removed 4 h[c] from compEHMN reaction as they were not necessary
- H2O + Propanoyl-CoA <-> H+ + CoA + propionate in the cytosol. RE2649 (EC 3.1.2.2), encoded by (ACOT6) or (ACOT1) or (BAAT). PMID 11013297.
- O2 + CoA + 3alpha,7alpha-Dihydroxy-5beta-cholestanoyl-CoA <-> H2O + Propanoyl-CoA + chenodeoxycholoyl coenzyme a in the mitochondrion. RE1836 (EC 2.3.1.154), encoded by SCP2. PMID 10706581.
- H2O + chenodeoxycholoyl coenzyme a <-> H+ + CoA + chenodeoxycholate in the mitochondrion. RE1835 (EC 3.1.2.2), encoded by (ACOT2) or (ACOT7). PMID 10817395, 10944470, 11454857, 11673457. IT - fixed proton
- H2O + Propanoyl-CoA <-> H+ + CoA + propionate in the mitochondrion. RE2649 (EC 3.1.2.2), encoded by (ACOT2) or (ACOT7). PMID 11013297. IT - fixed proton
- taurine + deoxycholoyl-CoA <-> H+ + CoA + taurodeoxycholate in the peroxisome. RE1846 (EC 2.3.1.65), encoded by BAAT. PMID 10884298, 11980911. IT - removed 4 h[c] from compEHMN reaction even though not charged formula for EHMN metabolites available but same enzyme and same overall mechanism as in RE1845C
- H2O + NADP+ + Cholate c -> O2 + H+ + NADPH + deoxycholate in the endoplasmic reticulum. RE2112, encoded by CYP7A1. PMID 11344576, 12393855.
- ATP(4-) + CoA + deoxycholate <-> AMP + Diphosphate + deoxycholoyl-CoA in the endoplasmic reticulum. RE2635 (EC 6.2.1.7), encoded by SLC27A5. PMID 6639941. IT - fixed proton
- H+ + 2 NADPH + 2 O2 + 7alpha,27-dihydroxycholesterol -> 3 H2O + 2 NADP+ + 3beta,7alpha-dihydroxy-5-cholestenoate in the mitochondrion. RE2632, encoded by CYP27A1. PMID 9660774.
- NADP+ + 5beta-cholestane-3alpha,7alpha,12alpha,24S,25-pentol <-> H+ + NADPH + 3alpha,7alpha,12alpha,25-tetrahydroxy-5beta-cholestane-24-one in the cytosol. RE2633, no gene assigned. PMID 10706592, 9931427.
- O2 + H+ + NADPH + lithocholate -> H2O + NADP+ + deoxycholate in the cytosol. RE2636, no gene assigned. PMID 11980911.
- O2 + H+ + NADPH + lithocholate -> H2O + NADP+ + deoxycholate in the endoplasmic reticulum. RE2636, encoded by CYP8B1. PMID 11980911.
- ATP(4-) + Taurine + lithocholate <-> 2 H+ + CoA + AMP + Diphosphate + taurolithocholate in the cytosol. RE2637 (EC 2.3.1.65), encoded by BAAT. PMID 11980911.
- ATP(4-) + taurine + lithocholate <-> H+ + AMP + Diphosphate + Taurolithocholate in the peroxisome. RE2637 (EC 2.3.1.65), encoded by BAAT. PMID 11980911.
- ATP(4-) + Glycine + lithocholate <-> 2 H+ + CoA + AMP + Diphosphate + glycolithocholate in the cytosol. RE2638 (EC 2.3.1.65), encoded by BAAT. PMID 11980911.
- glycine + ATP(4-) + lithocholate <-> H+ + AMP + Diphosphate + glycolithocholate in the peroxisome. RE2638 (EC 2.3.1.65), encoded by BAAT. PMID 11980911.

Genes: ACOX2, AKR1C4, AKR1D1, AMACR, BAAT, CH25H, HSD17B4, HSD3B7, CYP27A1, CYP39A1, CYP46A1, CYP7A1, CYP7B1, CYP8B1, SCP2, SLC27A2, AI924226.1, PANK1, PANK2, PANK3, PANK4, SLC2A3P1, AI926493.1, ENPP1, ENPP3, NUDT12, ACP1, ACP2, ACP5, ACP6, ACP3, AI191472.1, ALPI, ALPL, ALPP, ALPG, PPCDC, LEFTY1, PYCR1, PYCR2, PYCR3, AA081045.1, AI620219.1, ALDH1B1, ALDH2, ALDH3A2, ALDH7A1, ALDH9A1, AU149534.1, T83654.1, ACOT8, ACADM, IVD, R14373.1, FASN, ALDH1A3, ALDH3A1, ALDH3B1, ALDH3B2, U37519.1, HSD3B1, HSD3B2, CYP3A4, ACOT6, ACOT1, ACOT2, ACOT7, ACOT4, SLC27A5

Subsystem: Bile acid synthesis